Pentose phosphate pathway in Methylobacterium mesophilicum SR1.6/6
Subsystem of AGORA 1.03 Methylobacterium mesophilicum SR1.6/6, a genome-scale metabolic model of Methylobacterium mesophilicum SR1.6/6. It holds 25 reactions and 37 genes.

1. Deoxyribokinase, EC 2.7.1.15
   ATP + 2-deoxy-D-ribose => 2-deoxy-D-ribose 5-phosphate(2-) + ADP + H+  (cytosol)
   Genes: g.32388.CDS.1056

2. 2-Deoxy-D-ribose-5-phosphate acetaldehyde-lyase
   2-deoxy-D-ribose 5-phosphate(2-) <=> acetaldehyde + Glyceraldehyde 3-phosphate  (cytosol)
   Genes: g.32388.CDS.3802

3. 2-dehydro-3-deoxy-D-gluconate-6-phosphate
   2-Dehydro-3-deoxy-D-gluconate 6-phosphate <=> Glyceraldehyde 3-phosphate + pyruvate  (cytosol)
   Genes: 908290.3.peg.1048

4. Transaldolase, EC 2.2.1.2
   Glyceraldehyde 3-phosphate + Sedoheptulose 7-phosphate <=> D-Erythrose 4-phosphate + D-Fructose 6-phosphate  (cytosol)
   Genes: 908290.3.peg.4060

5. Sedoheptulose 1,7-bisphosphate D-glyceraldehyde-3-phosphate-lyase, EC 4.1.2, 4.1.2.13
   Sedoheptulose 1,7-bisphosphate <=> Dihydroxyacetone phosphate + D-Erythrose 4-phosphate  (cytosol)
   Genes: g.32388.CDS.1182 or g.32388.CDS.3098

6. Transketolase, EC 2.2.1.1
   D-Erythrose 4-phosphate + D-xylulose 5-phosphate(2-) <=> D-Fructose 6-phosphate + Glyceraldehyde 3-phosphate  (cytosol)
   Genes: 908290.3.peg.2435 or 908290.3.peg.2436 or 908290.3.peg.4059 or 908290.3.peg.4783 or 908290.3.peg.4786 or 908290.3.peg.4787

7. Transketolase, EC 2.2.1.1
   alpha-D-Ribose 5-phosphate + D-xylulose 5-phosphate(2-) <=> Glyceraldehyde 3-phosphate + Sedoheptulose 7-phosphate  (cytosol)
   Genes: 908290.3.peg.2435 or 908290.3.peg.2436 or 908290.3.peg.4059 or 908290.3.peg.4783 or 908290.3.peg.4786 or 908290.3.peg.4787

8. 2-Deoxy-D-Ribose 1-Phosphate 1, 5-Phosphomutase Ec:5.4.2.7
   2-Deoxy-D-ribose 1-phosphate <=> 2-deoxy-D-ribose 5-phosphate(2-)  (cytosol)
   Genes: g.32388.CDS.5395 or g.32388.CDS.794

9. D-Glucono-1,5-lactone lactonohydrolase
   Gluconolactone + H2O <=> D-gluconate + H+  (cytosol)
   Genes: 908290.3.peg.1012 or 908290.3.peg.1212 or 908290.3.peg.1503 or 908290.3.peg.1507 or 908290.3.peg.2315 or 908290.3.peg.3073 or 908290.3.peg.4362 or 908290.3.peg.5612

10. Gluconate dehydratase
   D-gluconate => 2-Dehydro-3-deoxy-D-gluconate + H2O  (cytosol)
   Genes: g.32388.CDS.4137 or g.32388.CDS.4523

11. gluconokinase, EC 2.7.1.12
   ATP + D-gluconate => 6-Phospho-D-gluconate + ADP + H+  (cytosol)
   Genes: g.32388.CDS.5933 or g.32388.CDS.5933

12. 6-phosphogluconate dehydratase, EC 4.2.1.12
   6-Phospho-D-gluconate => 2-Dehydro-3-deoxy-D-gluconate 6-phosphate + H2O  (cytosol)
   Genes: 908290.3.peg.1049

13. Phosphogluconate Dehydrogenase, EC 1.1.1.351, 1.1.1.44
   6-Phospho-D-gluconate + NADP+ => CO2 + NADPH + D-ribulose 5-phosphate(2-)  (cytosol)
   Genes: 908290.3.peg.4061

14. Ribulose 5-Phosphate 3-Epimerase, EC 5.1.3.1
   D-ribulose 5-phosphate(2-) <=> D-xylulose 5-phosphate(2-)  (cytosol)
   Genes: g.32388.CDS.2482 or (g.32388.CDS.5686 or g.32388.CDS.5141)

15. D-Xylulose 5-phosphate D-glyceraldehyde-3-phosphate-lyase
   phosphate + D-xylulose 5-phosphate(2-) => Acetyl phosphate + Glyceraldehyde 3-phosphate + H2O  (cytosol)
   Genes: g.32388.CDS.3117

16. Ribose-5-Phosphate Isomerase, EC 5.3.1.6
   alpha-D-Ribose 5-phosphate <=> D-ribulose 5-phosphate(2-)  (cytosol)
   Genes: 908290.3.peg.1579

17. phosphogluconate dehydrogenase, NAD-dependent
   6-Phospho-D-gluconate + NAD+ => CO2 + NADH + D-ribulose 5-phosphate(2-)  (cytosol)
   Genes: g.32388.CDS.4328

18. beta-D-Glucose-6-phosphateNADP+ 1-oxoreductase, EC 1.1.1.363, 1.1.1.49
   beta-D-glucose 6-phosphate + NADP+ <=> 6-phospho-D-glucono-1,5-lactone + H+ + NADPH  (cytosol)
   Genes: 908290.3.peg.3233 or 908290.3.peg.3494

19. Glucose 6-Phosphate Dehydrogenase, EC 1.1.1.363, 1.1.1.49
   D-Glucose 6-phosphate + NADP+ <=> 6-phospho-D-glucono-1,5-lactone + H+ + NADPH  (cytosol)
   Genes: 908290.3.peg.3233 or 908290.3.peg.3494

20. 6-Phosphogluconolactonase, EC 3.1.1.31
   6-phospho-D-glucono-1,5-lactone + H2O => 6-Phospho-D-gluconate + H+  (cytosol)
   Genes: 908290.3.peg.4062

21. Phosphopentomutase, EC 5.4.2, 5.4.2.2, 5.4.2.7
   alpha-D-Ribose 1-phosphate <=> alpha-D-Ribose 5-phosphate  (cytosol)
   Genes: g.32388.CDS.5395 or g.32388.CDS.794

22. Phosphoribosylpyrophosphate Synthetase, EC 2.7.6.1
   ATP + alpha-D-Ribose 5-phosphate <=> AMP + H+ + 5-Phospho-alpha-D-ribose 1-diphosphate  (cytosol)
   Genes: g.32388.CDS.5399

23. Ribokinase, EC 2.7.1.15
   ATP + D-ribose => ADP + H+ + alpha-D-Ribose 5-phosphate  (cytosol)
   Genes: g.32388.CDS.1056

24. L-ribulokinase (L-ribulose), EC 2.7.1.16
   ATP + L-Ribulose => ADP + H+ + L-Ribulose 5-phosphate  (cytosol)

25. Xylulokinase, EC 2.7.1.17
   ATP + D-xylulose => ADP + H+ + D-xylulose 5-phosphate(2-)  (cytosol)

Genes: g.32388.CDS.1056, g.32388.CDS.3802, 908290.3.peg.1048, 908290.3.peg.1049, g.32388.CDS.1182, g.32388.CDS.3098, 908290.3.peg.1012, 908290.3.peg.1212, 908290.3.peg.1503, 908290.3.peg.1507, 908290.3.peg.2315, 908290.3.peg.3073, 908290.3.peg.4362, 908290.3.peg.5612, 908290.3.peg.3233, 908290.3.peg.3494, g.32388.CDS.4137, g.32388.CDS.4523, 908290.3.peg.4061, g.32388.CDS.4328, g.32388.CDS.5933, 908290.3.peg.4062, g.32388.CDS.5395, g.32388.CDS.794, g.32388.CDS.5399, g.32388.CDS.2482, g.32388.CDS.5686, g.32388.CDS.5141, 908290.3.peg.1579, 908290.3.peg.4060, 908290.3.peg.2435, 908290.3.peg.2436, 908290.3.peg.4059, 908290.3.peg.4783, 908290.3.peg.4786, 908290.3.peg.4787, g.32388.CDS.3117